AGORA2 Erysipelotrichaceae bacterium I46: Inositol phosphate metabolism
Organism: Erysipelotrichaceae bacterium I46
8 reactions and 5 genes.

1. D-2,3-Diketo 4-deoxy-epi-inositol dehydratase, EC 3.7.1
   D-2,3-Diketo 4-deoxy-epi-inositol + Water -> 2-deoxy-5-keto-D-gluconic acid + proton  (cytosol)
   Genes: A4V01_RS01550

2. 5-deoxy-glucuronate isomerase (EC 5.3.1.-), EC 5.3.1.30
   5-Deoxy glucuronic acid <-> 2-deoxy-5-keto-D-gluconic acid  (cytosol)
   Genes: A4V01_RS01555

3. 2-Deoxy-5-Keto-D-gluconate kinase, EC 2.7.1.92
   ATP + 2-deoxy-5-keto-D-gluconic acid -> ADP + 6-phosphonato-5-dehydro-2-deoxy-D-gluconate(3-) + proton  (cytosol)
   Genes: A4V01_RS01555 and A4V01_RS01545

4. D-2,3-Dikety 4-deoxy-epi-inisitol dehydratase, EC 3.7.1.22
   D-2,3-Diketo 4-deoxy-epi-inositol + Water -> 5-Deoxy glucuronic acid + proton  (cytosol)
   Genes: A4V01_RS01550

5. Myo-Inositol 1-Phosphatase, EC 3.1.3.25
   Water + 1D-myo-inositol 1-phosphate(2-) -> myo-inositol + hydrogenphosphate  (cytosol)
   Genes: A4V01_RS17545

6. inositol 2 dehydrogenase, EC 1.1.1.18
   myo-inositol + Nicotinamide adenine dinucleotide -> 2-Inosose + proton + Nicotinamide adenine dinucleotide - reduced  (cytosol)
   Genes: A4V01_RS03930

7. Myo-Inositol 3-Phosphatase, EC 3.1.3.25
   Water + 1D-myo-inositol 3-phosphate(2-) -> myo-inositol + hydrogenphosphate  (cytosol)
   Genes: A4V01_RS17545

8. Myo-Inositol 4-Phosphatase, EC 3.1.3.25
   Water + 1D-myo-inositol 4-phosphate(2-) -> myo-inositol + hydrogenphosphate  (cytosol)
   Genes: A4V01_RS17545